One subsystem of ecModel_batch (SysBioChalmers/EnzymeConstrained_humanModels), a genome-scale metabolic model of Homo sapiens: 1879 reactions and 6 genes (part 5 of 7).

reaction | equation | compartment | EC | gene rule | PMID
Exchange of 2-Linoleoylglycerophosphoethanolamine (reversible) | 2-Linoleoylglycerophosphoethanolamine [boundary] → 2-Linoleoylglycerophosphoethanolamine [extracellular] | several | - | - | -
Exchange of 1-Arachidonoyl-Sn-Glycero-3-Phosphoethanolamine | 1-Arachidonoyl-Sn-Glycero-3-Phosphoethanolamine [extracellular] → 1-Arachidonoyl-Sn-Glycero-3-Phosphoethanolamine [boundary] | several | - | - | -
Exchange of 1-Arachidonoyl-Sn-Glycero-3-Phosphoethanolamine (reversible) | 1-Arachidonoyl-Sn-Glycero-3-Phosphoethanolamine [boundary] → 1-Arachidonoyl-Sn-Glycero-3-Phosphoethanolamine [extracellular] | several | - | - | -
Exchange of 1-Dihomo-Linolenoylglycerophosphoethanolamine (20:3, Delta 8, 11, 14) | 1-Dihomo-Linolenoylglycerophosphoethanolamine (20:3, Delta 8, 11, 14) [extracellular] → 1-Dihomo-Linolenoylglycerophosphoethanolamine (20:3, Delta 8, 11, 14) [boundary] | several | - | - | -
Exchange of 1-Dihomo-Linolenoylglycerophosphoethanolamine (20:3, Delta 8, 11, 14) (reversible) | 1-Dihomo-Linolenoylglycerophosphoethanolamine (20:3, Delta 8, 11, 14) [boundary] → 1-Dihomo-Linolenoylglycerophosphoethanolamine (20:3, Delta 8, 11, 14) [extracellular] | several | - | - | -
Exchange of 1-Linoleoylglycerophosphoethanolamine (Delta 9, 12) | 1-Linoleoylglycerophosphoethanolamine (Delta 9,12) [extracellular] → 1-Linoleoylglycerophosphoethanolamine (Delta 9,12) [boundary] | several | - | - | -
Exchange of 1-Linoleoylglycerophosphoethanolamine (Delta 9, 12) (reversible) | 1-Linoleoylglycerophosphoethanolamine (Delta 9,12) [boundary] → 1-Linoleoylglycerophosphoethanolamine (Delta 9,12) [extracellular] | several | - | - | -
Exchange of Pentadecanoyl Thanolamide (C15:0) | Pentadecanoyl Thanolamide (C15:0) [extracellular] → Pentadecanoyl Thanolamide (C15:0) [boundary] | several | - | - | -
Exchange of Pentadecanoyl Thanolamide (C15:0) (reversible) | Pentadecanoyl Thanolamide (C15:0) [boundary] → Pentadecanoyl Thanolamide (C15:0) [extracellular] | several | - | - | -
Exchange of 1-Oleoylglycerophosphoethanolamine (Delta 9) | 1-Oleoylglycerophosphoethanolamine (Delta 9) [extracellular] → 1-Oleoylglycerophosphoethanolamine (Delta 9) [boundary] | several | - | - | -
Exchange of 1-Oleoylglycerophosphoethanolamine (Delta 9) (reversible) | 1-Oleoylglycerophosphoethanolamine (Delta 9) [boundary] → 1-Oleoylglycerophosphoethanolamine (Delta 9) [extracellular] | several | - | - | -
Exchange of 1-Palmitoylglycerophosphoethanolamine | 1-Palmitoylglycerophosphoethanolamine [extracellular] → 1-Palmitoylglycerophosphoethanolamine [boundary] | several | - | - | -
Exchange of 1-Palmitoylglycerophosphoethanolamine (reversible) | 1-Palmitoylglycerophosphoethanolamine [boundary] → 1-Palmitoylglycerophosphoethanolamine [extracellular] | several | - | - | -
Exchange of 1-Stearoylglycerophosphoethanolamine | 1-Stearoylglycerophosphoethanolamine [extracellular] → 1-Stearoylglycerophosphoethanolamine [boundary] | several | - | - | -
Exchange of 1-Stearoylglycerophosphoethanolamine (reversible) | 1-Stearoylglycerophosphoethanolamine [boundary] → 1-Stearoylglycerophosphoethanolamine [extracellular] | several | - | - | -
Exchange of Palmitoylethanolamide | Palmitoylethanolamide [extracellular] → Palmitoylethanolamide [boundary] | several | - | - | -
Exchange of Palmitoylethanolamide (reversible) | Palmitoylethanolamide [boundary] → Palmitoylethanolamide [extracellular] | several | - | - | -
Exchange of Sphingomyelin (D18:0/24:1) | Sm (D18:0/24:1), Sphingomyelin [extracellular] → Sm (D18:0/24:1), Sphingomyelin [boundary] | several | - | - | -
Exchange of Sphingomyelin (D18:0/24:1) (reversible) | Sm (D18:0/24:1), Sphingomyelin [boundary] → Sm (D18:0/24:1), Sphingomyelin [extracellular] | several | - | - | -
Exchange of Sphingomyelin (D18:1/14:0) | Sm (D18:1/14:0), Sphingomyelin [extracellular] → Sm (D18:1/14:0), Sphingomyelin [boundary] | several | - | - | -
Exchange of Sphingomyelin (D18:1/14:0) (reversible) | Sm (D18:1/14:0), Sphingomyelin [boundary] → Sm (D18:1/14:0), Sphingomyelin [extracellular] | several | - | - | -
Exchange of Sphingomyelin (D18:1/15:0) | Sm (D18:1/15:0), Sphingomyelin [extracellular] → Sm (D18:1/15:0), Sphingomyelin [boundary] | several | - | - | -
Exchange of Sphingomyelin (D18:1/15:0) (reversible) | Sm (D18:1/15:0), Sphingomyelin [boundary] → Sm (D18:1/15:0), Sphingomyelin [extracellular] | several | - | - | -
Exchange of Sphingomyelin (D18:1/16:0) | Sm (D18:1/16:0), Sphingomyelin [extracellular] → Sm (D18:1/16:0), Sphingomyelin [boundary] | several | - | - | -
Exchange of Sphingomyelin (D18:1/16:0) (reversible) | Sm (D18:1/16:0), Sphingomyelin [boundary] → Sm (D18:1/16:0), Sphingomyelin [extracellular] | several | - | - | -
Exchange of Sphingomyelin (D18:1/16:1) | Sm (D18:1/16:1), Sphingomyelin [extracellular] → Sm (D18:1/16:1), Sphingomyelin [boundary] | several | - | - | -
Exchange of Sphingomyelin (D18:1/16:1) (reversible) | Sm (D18:1/16:1), Sphingomyelin [boundary] → Sm (D18:1/16:1), Sphingomyelin [extracellular] | several | - | - | -
Exchange of Sphingomyelin (D18:1/17:0) | Sm (D18:1/17:0), Sphingomyelin [extracellular] → Sm (D18:1/17:0), Sphingomyelin [boundary] | several | - | - | -
Exchange of Sphingomyelin (D18:1/17:0) (reversible) | Sm (D18:1/17:0), Sphingomyelin [boundary] → Sm (D18:1/17:0), Sphingomyelin [extracellular] | several | - | - | -
Exchange of Sphingomyelin (D18:1/18:0) | Sm (D18:1/18:0), Sphingomyelin [extracellular] → Sm (D18:1/18:0), Sphingomyelin [boundary] | several | - | - | -
Exchange of Sphingomyelin (D18:1/18:0) (reversible) | Sm (D18:1/18:0), Sphingomyelin [boundary] → Sm (D18:1/18:0), Sphingomyelin [extracellular] | several | - | - | -
Exchange of Sphingomyelin (D18:1/18:1) | Sm (D18:1/18:1), Sphingomyelin [extracellular] → Sm (D18:1/18:1), Sphingomyelin [boundary] | several | - | - | -
Exchange of Sphingomyelin (D18:1/18:1) (reversible) | Sm (D18:1/18:1), Sphingomyelin [boundary] → Sm (D18:1/18:1), Sphingomyelin [extracellular] | several | - | - | -
Exchange of Sphingomyelin (D18:1/20:0) | Sm (D18:1/20:0), Sphingomyelin [extracellular] → Sm (D18:1/20:0), Sphingomyelin [boundary] | several | - | - | -
Exchange of Sphingomyelin (D18:1/20:0) (reversible) | Sm (D18:1/20:0), Sphingomyelin [boundary] → Sm (D18:1/20:0), Sphingomyelin [extracellular] | several | - | - | -
Exchange of Sphingomyelin (D18:1/20:1) | Sm (D18:1/20:1), Sphingomyelin [extracellular] → Sm (D18:1/20:1), Sphingomyelin [boundary] | several | - | - | -
Exchange of Sphingomyelin (D18:1/20:1) (reversible) | Sm (D18:1/20:1), Sphingomyelin [boundary] → Sm (D18:1/20:1), Sphingomyelin [extracellular] | several | - | - | -
Exchange of Sphingomyelin (D18:1/21:0) | Sm (D18:1/21:0), Sphingomyelin [extracellular] → Sm (D18:1/21:0), Sphingomyelin [boundary] | several | - | - | -
Exchange of Sphingomyelin (D18:1/21:0) (reversible) | Sm (D18:1/21:0), Sphingomyelin [boundary] → Sm (D18:1/21:0), Sphingomyelin [extracellular] | several | - | - | -
Exchange of Sphingomyelin (D18:1/22:0) | Sm (D18:1/22:0), Sphingomyelin [extracellular] → Sm (D18:1/22:0), Sphingomyelin [boundary] | several | - | - | -
Exchange of Sphingomyelin (D18:1/22:0) (reversible) | Sm (D18:1/22:0), Sphingomyelin [boundary] → Sm (D18:1/22:0), Sphingomyelin [extracellular] | several | - | - | -
Exchange of Sphingomyelin (D18:1/22:1) | Sm (D18:1/22:1), Sphingomyelin [extracellular] → Sm (D18:1/22:1), Sphingomyelin [boundary] | several | - | - | -
Exchange of Sphingomyelin (D18:1/22:1) (reversible) | Sm (D18:1/22:1), Sphingomyelin [boundary] → Sm (D18:1/22:1), Sphingomyelin [extracellular] | several | - | - | -
Exchange of Sphingomyelin (D18:1/23:0) | Sm (D18:1/23:0), Sphingomyelin [extracellular] → Sm (D18:1/23:0), Sphingomyelin [boundary] | several | - | - | -
Exchange of Sphingomyelin (D18:1/23:0) (reversible) | Sm (D18:1/23:0), Sphingomyelin [boundary] → Sm (D18:1/23:0), Sphingomyelin [extracellular] | several | - | - | -
Exchange of Sphingomyelin (D18:0/24:0) | Sm (D18:0/24:0), Sphingomyelin [extracellular] → Sm (D18:0/24:0), Sphingomyelin [boundary] | several | - | - | -
Exchange of Sphingomyelin (D18:0/24:0) (reversible) | Sm (D18:0/24:0), Sphingomyelin [boundary] → Sm (D18:0/24:0), Sphingomyelin [extracellular] | several | - | - | -
Exchange of Sphingomyelin (D18:0/25:0) | Sm (D18:0/25:0), Sphingomyelin [extracellular] → Sm (D18:0/25:0), Sphingomyelin [boundary] | several | - | - | -
Exchange of Sphingomyelin (D18:0/25:0) (reversible) | Sm (D18:0/25:0), Sphingomyelin [boundary] → Sm (D18:0/25:0), Sphingomyelin [extracellular] | several | - | - | -
Exchange of Stearoyl Ethanolamide | Stearoyl Ethanolamide [extracellular] → Stearoyl Ethanolamide [boundary] | several | - | - | -
Exchange of Stearoyl Ethanolamide (reversible) | Stearoyl Ethanolamide [boundary] → Stearoyl Ethanolamide [extracellular] | several | - | - | -
Exchange of C14:0-Ethanolamide, Tetradecanoyl Ethanolamide | C14:0-Ethanolamide, Tetradecanoyl Ethanolamide [extracellular] → C14:0-Ethanolamide, Tetradecanoyl Ethanolamide [boundary] | several | - | - | -
Exchange of C14:0-Ethanolamide, Tetradecanoyl Ethanolamide (reversible) | C14:0-Ethanolamide, Tetradecanoyl Ethanolamide [boundary] → C14:0-Ethanolamide, Tetradecanoyl Ethanolamide [extracellular] | several | - | - | -
Exchange of Tridecanoyl Thanolamide (C13:0) | Tridecanoyl Thanolamide (C13:0) [extracellular] → Tridecanoyl Thanolamide (C13:0) [boundary] | several | - | - | -
Exchange of Tridecanoyl Thanolamide (C13:0) (reversible) | Tridecanoyl Thanolamide (C13:0) [boundary] → Tridecanoyl Thanolamide (C13:0) [extracellular] | several | - | - | -
Exchange of Urocanate | urocanate [extracellular] → urocanate [boundary] | several | - | - | -
Exchange of Urocanate (reversible) | urocanate [boundary] → urocanate [extracellular] | several | - | - | -
Exchange of 1-Vaccenoyl-Cholesterol, Cholesterol-Ester (18:1, Delta 11) | 1-Vaccenoyl-Cholesterol, Cholesterol-Ester (18:1, Delta 11) [extracellular] → 1-Vaccenoyl-Cholesterol, Cholesterol-Ester (18:1, Delta 11) [boundary] | several | - | - | -
Exchange of 1-Vaccenoyl-Cholesterol, Cholesterol-Ester (18:1, Delta 11) (reversible) | 1-Vaccenoyl-Cholesterol, Cholesterol-Ester (18:1, Delta 11) [boundary] → 1-Vaccenoyl-Cholesterol, Cholesterol-Ester (18:1, Delta 11) [extracellular] | several | - | - | -
Exchange of 1-Linoleoyl-Cholesterol, Cholesterol-Ester (18:2, Delta 9, 12) | 1-Linoleoyl-Cholesterol, Cholesterol-Ester (18:2, Delta 9, 12) [extracellular] → 1-Linoleoyl-Cholesterol, Cholesterol-Ester (18:2, Delta 9, 12) [boundary] | several | - | - | -
Exchange of 1-Linoleoyl-Cholesterol, Cholesterol-Ester (18:2, Delta 9, 12) (reversible) | 1-Linoleoyl-Cholesterol, Cholesterol-Ester (18:2, Delta 9, 12) [boundary] → 1-Linoleoyl-Cholesterol, Cholesterol-Ester (18:2, Delta 9, 12) [extracellular] | several | - | - | -
Exchange of 1-Gamma-Linolenoyl-Cholesterol, Cholesterol-Ester (18:3, Delta 6, 9, 12) | 1-Gamma-Linolenoyl-Cholesterol, Cholesterol-Ester (18:3, Delta 6, 9, 12) [extracellular] → 1-Gamma-Linolenoyl-Cholesterol, Cholesterol-Ester (18:3, Delta 6, 9, 12) [boundary] | several | - | - | -
Exchange of 1-Gamma-Linolenoyl-Cholesterol, Cholesterol-Ester (18:3, Delta 6, 9, 12) (reversible) | 1-Gamma-Linolenoyl-Cholesterol, Cholesterol-Ester (18:3, Delta 6, 9, 12) [boundary] → 1-Gamma-Linolenoyl-Cholesterol, Cholesterol-Ester (18:3, Delta 6, 9, 12) [extracellular] | several | - | - | -
Exchange of Cholesteryl Arachidonate, Cholesterol-Ester (20:4, Delta 5, 8, 11, 14) | Cholesteryl Arachidonate, Cholesterol-Ester (20:4, Delta 5,8,11,14) [extracellular] → Cholesteryl Arachidonate, Cholesterol-Ester (20:4, Delta 5,8,11,14) [boundary] | several | - | - | -
Exchange of Cholesteryl Arachidonate, Cholesterol-Ester (20:4, Delta 5, 8, 11, 14) (reversible) | Cholesteryl Arachidonate, Cholesterol-Ester (20:4, Delta 5,8,11,14) [boundary] → Cholesteryl Arachidonate, Cholesterol-Ester (20:4, Delta 5,8,11,14) [extracellular] | several | - | - | -
Exchange of 1-Timnodnoyl-Cholesterol, Cholesterol-Ester (20:5, Delta 5, 8, 11, 14, 17) | 1-Timnodnoyl-Cholesterol, Cholesterol-Ester (20:5, Delta 5,8,11,14,17) [extracellular] → 1-Timnodnoyl-Cholesterol, Cholesterol-Ester (20:5, Delta 5,8,11,14,17) [boundary] | several | - | - | -
Exchange of 1-Timnodnoyl-Cholesterol, Cholesterol-Ester (20:5, Delta 5, 8, 11, 14, 17) (reversible) | 1-Timnodnoyl-Cholesterol, Cholesterol-Ester (20:5, Delta 5,8,11,14,17) [boundary] → 1-Timnodnoyl-Cholesterol, Cholesterol-Ester (20:5, Delta 5,8,11,14,17) [extracellular] | several | - | - | -
Exchange of Cholesteryl Docosahexanoate, Cholesterol-Ester (22:6, Delta 4, 7, 10, 13, 16, 19) | Cholesteryl Docosahexanoate, Cholesterol-Ester (22:6, Delta 4,7,10,13,16,19) [extracellular] → Cholesteryl Docosahexanoate, Cholesterol-Ester (22:6, Delta 4,7,10,13,16,19) [boundary] | several | - | - | -
Exchange of Cholesteryl Docosahexanoate, Cholesterol-Ester (22:6, Delta 4, 7, 10, 13, 16, 19) (reversible) | Cholesteryl Docosahexanoate, Cholesterol-Ester (22:6, Delta 4,7,10,13,16,19) [boundary] → Cholesteryl Docosahexanoate, Cholesterol-Ester (22:6, Delta 4,7,10,13,16,19) [extracellular] | several | - | - | -
Exchange of 11-Cis-Eicosenoate | cis-gondoic acid [extracellular] → cis-gondoic acid [boundary] | several | - | - | -
Exchange of 11-Cis-Eicosenoate (reversible) | cis-gondoic acid [boundary] → cis-gondoic acid [extracellular] | several | - | - | -
Exchange of Laurate | lauric acid [extracellular] → lauric acid [boundary] | several | - | - | -
Exchange of Laurate (reversible) | lauric acid [boundary] → lauric acid [extracellular] | several | - | - | -
Exchange of Tetradecenoate (N-C14:1) | (9E)-tetradecenoic acid [extracellular] → (9E)-tetradecenoic acid [boundary] | several | - | - | -
Exchange of Tetradecenoate (N-C14:1) (reversible) | (9E)-tetradecenoic acid [boundary] → (9E)-tetradecenoic acid [extracellular] | several | - | - | -
Exchange of Hippurate (Benzoylglycinate) | hippurate [extracellular] → hippurate [boundary] | several | - | - | -
Exchange of Hippurate (Benzoylglycinate)  (reversible) | hippurate [boundary] → hippurate [extracellular] | several | - | - | -
P-Cresol Exchange | P-Cresol [extracellular] → P-Cresol [boundary] | several | - | - | -
P-Cresol Exchange (reversible) | P-Cresol [boundary] → P-Cresol [extracellular] | several | - | - | -
Exchange of AlaArgCys | Alanyl-Arginyl-Cysteine [extracellular] → Alanyl-Arginyl-Cysteine [boundary] | several | - | - | -
Exchange of AlaArgCys (reversible) | Alanyl-Arginyl-Cysteine [boundary] → Alanyl-Arginyl-Cysteine [extracellular] | several | - | - | -
Exchange of AlaArgGly | Alanyl-Arginyl-Glycine [extracellular] → Alanyl-Arginyl-Glycine [boundary] | several | - | - | -
Exchange of AlaArgGly (reversible) | Alanyl-Arginyl-Glycine [boundary] → Alanyl-Arginyl-Glycine [extracellular] | several | - | - | -
Exchange of AlaAsnLeu | Alanyl-Asparaginyl-Leucine [extracellular] → Alanyl-Asparaginyl-Leucine [boundary] | several | - | - | -
Exchange of AlaAsnLeu (reversible) | Alanyl-Asparaginyl-Leucine [boundary] → Alanyl-Asparaginyl-Leucine [extracellular] | several | - | - | -
Exchange of AlaGlyLys | Alanyl-Glycyl-Lysine [extracellular] → Alanyl-Glycyl-Lysine [boundary] | several | - | - | -
Exchange of AlaGlyLys (reversible) | Alanyl-Glycyl-Lysine [boundary] → Alanyl-Glycyl-Lysine [extracellular] | several | - | - | -
Exchange of AlaHisAla | Alanyl-Histidyl-Alanine [extracellular] → Alanyl-Histidyl-Alanine [boundary] | several | - | - | -
Exchange of AlaHisAla (reversible) | Alanyl-Histidyl-Alanine [boundary] → Alanyl-Histidyl-Alanine [extracellular] | several | - | - | -
Exchange of AlaLysThr | Alanyl-Lysine-Threonine [extracellular] → Alanyl-Lysine-Threonine [boundary] | several | - | - | -
Exchange of AlaLysThr (reversible) | Alanyl-Lysine-Threonine [boundary] → Alanyl-Lysine-Threonine [extracellular] | several | - | - | -
Exchange of ArgAlaAla | Arginyl-Alanyl-Alanine [extracellular] → Arginyl-Alanyl-Alanine [boundary] | several | - | - | -
Exchange of ArgAlaAla (reversible) | Arginyl-Alanyl-Alanine [boundary] → Arginyl-Alanyl-Alanine [extracellular] | several | - | - | -
Exchange of ArgAlaPhe | Arginyl-Alanine-Phenylalanine [extracellular] → Arginyl-Alanine-Phenylalanine [boundary] | several | - | - | -
Exchange of ArgAlaPhe (reversible) | Arginyl-Alanine-Phenylalanine [boundary] → Arginyl-Alanine-Phenylalanine [extracellular] | several | - | - | -
Exchange of ArgAlaThr | Arginyl-Alanyl-Threonine [extracellular] → Arginyl-Alanyl-Threonine [boundary] | several | - | - | -
Exchange of ArgAlaThr (reversible) | Arginyl-Alanyl-Threonine [boundary] → Arginyl-Alanyl-Threonine [extracellular] | several | - | - | -
Exchange of ArgArg | Arginyl-Arginine [extracellular] → Arginyl-Arginine [boundary] | several | - | - | -
Exchange of ArgArg (reversible) | Arginyl-Arginine [boundary] → Arginyl-Arginine [extracellular] | several | - | - | -
Exchange of ArgArgLys | Arginyl-Arginyl-Lysine [extracellular] → Arginyl-Arginyl-Lysine [boundary] | several | - | - | -
Exchange of ArgArgLys (reversible) | Arginyl-Arginyl-Lysine [boundary] → Arginyl-Arginyl-Lysine [extracellular] | several | - | - | -
Exchange of ArgArgMet | Arginyl-Arginyl-Metheonine [extracellular] → Arginyl-Arginyl-Metheonine [boundary] | several | - | - | -
Exchange of ArgArgMet (reversible) | Arginyl-Arginyl-Metheonine [boundary] → Arginyl-Arginyl-Metheonine [extracellular] | several | - | - | -
Exchange of ArgCysGly | Arginyl-Cystinyl-Glycine [extracellular] → Arginyl-Cystinyl-Glycine [boundary] | several | - | - | -
Exchange of ArgCysGly (reversible) | Arginyl-Cystinyl-Glycine [boundary] → Arginyl-Cystinyl-Glycine [extracellular] | several | - | - | -
Exchange of ArgCysSer | Arginyl-Cystinyl-Serine [extracellular] → Arginyl-Cystinyl-Serine [boundary] | several | - | - | -
Exchange of ArgCysSer (reversible) | Arginyl-Cystinyl-Serine [boundary] → Arginyl-Cystinyl-Serine [extracellular] | several | - | - | -
Exchange of ArgGluGlu | Arginyl-Glutamyl-Glutamate [extracellular] → Arginyl-Glutamyl-Glutamate [boundary] | several | - | - | -
Exchange of ArgGluGlu (reversible) | Arginyl-Glutamyl-Glutamate [boundary] → Arginyl-Glutamyl-Glutamate [extracellular] | several | - | - | -
Exchange of ArgGluPro | Arginyl-Glutamyl-Proline [extracellular] → Arginyl-Glutamyl-Proline [boundary] | several | - | - | -
Exchange of ArgGluPro (reversible) | Arginyl-Glutamyl-Proline [boundary] → Arginyl-Glutamyl-Proline [extracellular] | several | - | - | -
Exchange of ArgGlyGly | Arginyl-Glycyl-Glycine [extracellular] → Arginyl-Glycyl-Glycine [boundary] | several | - | - | -
Exchange of ArgGlyGly (reversible) | Arginyl-Glycyl-Glycine [boundary] → Arginyl-Glycyl-Glycine [extracellular] | several | - | - | -
Exchange of ArgHisThr | Arginyl-Histidyl-Threonine [extracellular] → Arginyl-Histidyl-Threonine [boundary] | several | - | - | -
Exchange of ArgHisThr (reversible) | Arginyl-Histidyl-Threonine [boundary] → Arginyl-Histidyl-Threonine [extracellular] | several | - | - | -
Exchange of ArgLeuPhe | Arginyl-Leucyl-Phenylalanine [extracellular] → Arginyl-Leucyl-Phenylalanine [boundary] | several | - | - | -
Exchange of ArgLeuPhe (reversible) | Arginyl-Leucyl-Phenylalanine [boundary] → Arginyl-Leucyl-Phenylalanine [extracellular] | several | - | - | -
Exchange of ArgLysAsp | Arginyl-Lysyl-Aspartate [extracellular] → Arginyl-Lysyl-Aspartate [boundary] | several | - | - | -
Exchange of ArgLysAsp (reversible) | Arginyl-Lysyl-Aspartate [boundary] → Arginyl-Lysyl-Aspartate [extracellular] | several | - | - | -
Exchange of ArgPheArg | Arginyl-Phenylalanine-Arginine [extracellular] → Arginyl-Phenylalanine-Arginine [boundary] | several | - | - | -
Exchange of ArgPheArg (reversible) | Arginyl-Phenylalanine-Arginine [boundary] → Arginyl-Phenylalanine-Arginine [extracellular] | several | - | - | -
Exchange of ArgProMet | Arginyl-Prolyl-Methionine [extracellular] → Arginyl-Prolyl-Methionine [boundary] | several | - | - | -
Exchange of ArgProMet (reversible) | Arginyl-Prolyl-Methionine [boundary] → Arginyl-Prolyl-Methionine [extracellular] | several | - | - | -
Exchange of ArgProThr | Arginyl-Prolyl-Threonine [extracellular] → Arginyl-Prolyl-Threonine [boundary] | several | - | - | -
Exchange of ArgProThr (reversible) | Arginyl-Prolyl-Threonine [boundary] → Arginyl-Prolyl-Threonine [extracellular] | several | - | - | -
Exchange of ArgSerSer | Arginyl-Seryl-Serine [extracellular] → Arginyl-Seryl-Serine [boundary] | several | - | - | -
Exchange of ArgSerSer (reversible) | Arginyl-Seryl-Serine [boundary] → Arginyl-Seryl-Serine [extracellular] | several | - | - | -
Exchange of ArgtyrVal | Argtyrval [extracellular] → Argtyrval [boundary] | several | - | - | -
Exchange of ArgtyrVal (reversible) | Argtyrval [boundary] → Argtyrval [extracellular] | several | - | - | -
Exchange of ArgValCys | Arginyl-Valyl-Cysteine [extracellular] → Arginyl-Valyl-Cysteine [boundary] | several | - | - | -
Exchange of ArgValCys (reversible) | Arginyl-Valyl-Cysteine [boundary] → Arginyl-Valyl-Cysteine [extracellular] | several | - | - | -
Exchange of ArgValTrp | Arginyl-Valyl-Tryptophan [extracellular] → Arginyl-Valyl-Tryptophan [boundary] | several | - | - | -
Exchange of ArgValTrp (reversible) | Arginyl-Valyl-Tryptophan [boundary] → Arginyl-Valyl-Tryptophan [extracellular] | several | - | - | -
Exchange of AsnAsnArg | Asparaginyl-Asparaginyl-Arginine [extracellular] → Asparaginyl-Asparaginyl-Arginine [boundary] | several | - | - | -
Exchange of AsnAsnArg (reversible) | Asparaginyl-Asparaginyl-Arginine [boundary] → Asparaginyl-Asparaginyl-Arginine [extracellular] | several | - | - | -
Exchange of AsnCysCys | Asparaginyl-Cysteinyl-Cysteine [extracellular] → Asparaginyl-Cysteinyl-Cysteine [boundary] | several | - | - | -
Exchange of AsnCysCys (reversible) | Asparaginyl-Cysteinyl-Cysteine [boundary] → Asparaginyl-Cysteinyl-Cysteine [extracellular] | several | - | - | -
Exchange of AsnMetPro | Asparaginyl-Methionyl-Proline [extracellular] → Asparaginyl-Methionyl-Proline [boundary] | several | - | - | -
Exchange of AsnMetPro (reversible) | Asparaginyl-Methionyl-Proline [boundary] → Asparaginyl-Methionyl-Proline [extracellular] | several | - | - | -
Exchange of AsnPheAsp | Asparaginyl-Phenylalanyl-Aspartate [extracellular] → Asparaginyl-Phenylalanyl-Aspartate [boundary] | several | - | - | -
Exchange of AsnPheAsp (reversible) | Asparaginyl-Phenylalanyl-Aspartate [boundary] → Asparaginyl-Phenylalanyl-Aspartate [extracellular] | several | - | - | -
Exchange of AsnPheCys | Asparaginyl-Phenylalanyl-Cysteine [extracellular] → Asparaginyl-Phenylalanyl-Cysteine [boundary] | several | - | - | -
Exchange of AsnPheCys (reversible) | Asparaginyl-Phenylalanyl-Cysteine [boundary] → Asparaginyl-Phenylalanyl-Cysteine [extracellular] | several | - | - | -
Exchange of AsntyrGly | Asparaginyl-Tyrosyl-Glycine [extracellular] → Asparaginyl-Tyrosyl-Glycine [boundary] | several | - | - | -
Exchange of AsntyrGly (reversible) | Asparaginyl-Tyrosyl-Glycine [boundary] → Asparaginyl-Tyrosyl-Glycine [extracellular] | several | - | - | -
Exchange of AsntyrPhe | Asparaginyl-Tyrosyl-Phenylalanine [extracellular] → Asparaginyl-Tyrosyl-Phenylalanine [boundary] | several | - | - | -
Exchange of AsntyrPhe (reversible) | Asparaginyl-Tyrosyl-Phenylalanine [boundary] → Asparaginyl-Tyrosyl-Phenylalanine [extracellular] | several | - | - | -
Exchange of AsntyrThr | Asparaginyl-Tyrosyl-Threonine [extracellular] → Asparaginyl-Tyrosyl-Threonine [boundary] | several | - | - | -
Exchange of AsntyrThr (reversible) | Asparaginyl-Tyrosyl-Threonine [boundary] → Asparaginyl-Tyrosyl-Threonine [extracellular] | several | - | - | -
Exchange of AspAlaArg | Asparaginyl-Alanyl-Arginine [extracellular] → Asparaginyl-Alanyl-Arginine [boundary] | several | - | - | -
Exchange of AspAlaArg (reversible) | Asparaginyl-Alanyl-Arginine [boundary] → Asparaginyl-Alanyl-Arginine [extracellular] | several | - | - | -
Exchange of AspAsnGlu | Aspartyl-Asparaginyl-Glutamate [extracellular] → Aspartyl-Asparaginyl-Glutamate [boundary] | several | - | - | -
Exchange of AspAsnGlu (reversible) | Aspartyl-Asparaginyl-Glutamate [boundary] → Aspartyl-Asparaginyl-Glutamate [extracellular] | several | - | - | -
Exchange of AspGlu | Aspartyl-Glutamate [extracellular] → Aspartyl-Glutamate [boundary] | several | - | - | -
Exchange of AspGlu (reversible) | Aspartyl-Glutamate [boundary] → Aspartyl-Glutamate [extracellular] | several | - | - | -
Exchange of AspGluPro | Aspartyl-Glutamyl-Proline [extracellular] → Aspartyl-Glutamyl-Proline [boundary] | several | - | - | -
Exchange of AspGluPro (reversible) | Aspartyl-Glutamyl-Proline [boundary] → Aspartyl-Glutamyl-Proline [extracellular] | several | - | - | -
Exchange of AspGluTrp | Aspartyl-Glutamyl-Tryptophan [extracellular] → Aspartyl-Glutamyl-Tryptophan [boundary] | several | - | - | -
Exchange of AspGluTrp (reversible) | Aspartyl-Glutamyl-Tryptophan [boundary] → Aspartyl-Glutamyl-Tryptophan [extracellular] | several | - | - | -
Exchange of AspHisCys | Aspartyl-Histidyl-Cysteine [extracellular] → Aspartyl-Histidyl-Cysteine [boundary] | several | - | - | -
Exchange of AspHisCys (reversible) | Aspartyl-Histidyl-Cysteine [boundary] → Aspartyl-Histidyl-Cysteine [extracellular] | several | - | - | -
Exchange of AspHisPro | Aspartyl-Histidyl-Proline [extracellular] → Aspartyl-Histidyl-Proline [boundary] | several | - | - | -
Exchange of AspHisPro (reversible) | Aspartyl-Histidyl-Proline [boundary] → Aspartyl-Histidyl-Proline [extracellular] | several | - | - | -
Exchange of AspLysGlu | Aspartyl-Lysyl-Glutamate [extracellular] → Aspartyl-Lysyl-Glutamate [boundary] | several | - | - | -
Exchange of AspLysGlu (reversible) | Aspartyl-Lysyl-Glutamate [boundary] → Aspartyl-Lysyl-Glutamate [extracellular] | several | - | - | -
Exchange of AspLysHis | Aspartyl-Lysyl-Histidine [extracellular] → Aspartyl-Lysyl-Histidine [boundary] | several | - | - | -
Exchange of AspLysHis (reversible) | Aspartyl-Lysyl-Histidine [boundary] → Aspartyl-Lysyl-Histidine [extracellular] | several | - | - | -
Exchange of AspMetAsp | Aspartyl-Methionyl-Aspartate [extracellular] → Aspartyl-Methionyl-Aspartate [boundary] | several | - | - | -
Exchange of AspMetAsp (reversible) | Aspartyl-Methionyl-Aspartate [boundary] → Aspartyl-Methionyl-Aspartate [extracellular] | several | - | - | -
Exchange of AspProLys | Aspartyl-Prolyl-Lysine [extracellular] → Aspartyl-Prolyl-Lysine [boundary] | several | - | - | -
Exchange of AspProLys (reversible) | Aspartyl-Prolyl-Lysine [boundary] → Aspartyl-Prolyl-Lysine [extracellular] | several | - | - | -
Exchange of AspValAsn | Aspartyl-Valyl-Asparagine [extracellular] → Aspartyl-Valyl-Asparagine [boundary] | several | - | - | -
Exchange of AspValAsn (reversible) | Aspartyl-Valyl-Asparagine [boundary] → Aspartyl-Valyl-Asparagine [extracellular] | several | - | - | -
Exchange of CysAsnMet | Cystyl-Asparaginyl-Methionine [extracellular] → Cystyl-Asparaginyl-Methionine [boundary] | several | - | - | -
Exchange of CysAsnMet (reversible) | Cystyl-Asparaginyl-Methionine [boundary] → Cystyl-Asparaginyl-Methionine [extracellular] | several | - | - | -
Exchange of CysAspPhe | Cystyl-Aspartyl-Phenylalanine [extracellular] → Cystyl-Aspartyl-Phenylalanine [boundary] | several | - | - | -
Exchange of CysAspPhe (reversible) | Cystyl-Aspartyl-Phenylalanine [boundary] → Cystyl-Aspartyl-Phenylalanine [extracellular] | several | - | - | -
Exchange of CysCys | Cystyl-Cysteine [extracellular] → Cystyl-Cysteine [boundary] | several | - | - | -
Exchange of CysCys (reversible) | Cystyl-Cysteine [boundary] → Cystyl-Cysteine [extracellular] | several | - | - | -
Exchange of CysGlnMet | Cystyl-Glutaminyl-Methionine [extracellular] → Cystyl-Glutaminyl-Methionine [boundary] | several | - | - | -
Exchange of CysGlnMet (reversible) | Cystyl-Glutaminyl-Methionine [boundary] → Cystyl-Glutaminyl-Methionine [extracellular] | several | - | - | -
Exchange of CysGluHis | Cystyl-Glutamyl-Histidine [extracellular] → Cystyl-Glutamyl-Histidine [boundary] | several | - | - | -
Exchange of CysGluHis (reversible) | Cystyl-Glutamyl-Histidine [boundary] → Cystyl-Glutamyl-Histidine [extracellular] | several | - | - | -
Exchange of CysGluTrp | Cystyl-Glutamyl-Tryptophan [extracellular] → Cystyl-Glutamyl-Tryptophan [boundary] | several | - | - | -
Exchange of CysGluTrp (reversible) | Cystyl-Glutamyl-Tryptophan [boundary] → Cystyl-Glutamyl-Tryptophan [extracellular] | several | - | - | -
Exchange of CysLeuThr | Cystyl-Leucyl-Threonine [extracellular] → Cystyl-Leucyl-Threonine [boundary] | several | - | - | -
Exchange of CysLeuThr (reversible) | Cystyl-Leucyl-Threonine [boundary] → Cystyl-Leucyl-Threonine [extracellular] | several | - | - | -
Exchange of CysSerMet | Cystyl-Seryl-Methionine [extracellular] → Cystyl-Seryl-Methionine [boundary] | several | - | - | -
Exchange of CysSerMet (reversible) | Cystyl-Seryl-Methionine [boundary] → Cystyl-Seryl-Methionine [extracellular] | several | - | - | -
Exchange of CystyrAsn | Cystyl-Tyrosyl-Asparagine [extracellular] → Cystyl-Tyrosyl-Asparagine [boundary] | several | - | - | -
Exchange of CystyrAsn (reversible) | Cystyl-Tyrosyl-Asparagine [boundary] → Cystyl-Tyrosyl-Asparagine [extracellular] | several | - | - | -
Exchange of GlnAsnGln | Glutaminyl-Asparaginyl-Glutamine [extracellular] → Glutaminyl-Asparaginyl-Glutamine [boundary] | several | - | - | -
Exchange of GlnAsnGln (reversible) | Glutaminyl-Asparaginyl-Glutamine [boundary] → Glutaminyl-Asparaginyl-Glutamine [extracellular] | several | - | - | -
Exchange of GlnHisHis | Glutaminyl-Histidyl-Histidine [extracellular] → Glutaminyl-Histidyl-Histidine [boundary] | several | - | - | -
Exchange of GlnHisHis (reversible) | Glutaminyl-Histidyl-Histidine [boundary] → Glutaminyl-Histidyl-Histidine [extracellular] | several | - | - | -
Exchange of GlnHisLys | Glutaminyl-Histidyl-Lysine [extracellular] → Glutaminyl-Histidyl-Lysine [boundary] | several | - | - | -
Exchange of GlnHisLys (reversible) | Glutaminyl-Histidyl-Lysine [boundary] → Glutaminyl-Histidyl-Lysine [extracellular] | several | - | - | -
Exchange of GlnLysLys | Glutaminyl-Lysyl-Lysine [extracellular] → Glutaminyl-Lysyl-Lysine [boundary] | several | - | - | -
Exchange of GlnLysLys (reversible) | Glutaminyl-Lysyl-Lysine [boundary] → Glutaminyl-Lysyl-Lysine [extracellular] | several | - | - | -
Exchange of GlnLysTrp | Glutaminyl-Lysyl-Tryptophan [extracellular] → Glutaminyl-Lysyl-Tryptophan [boundary] | several | - | - | -
Exchange of GlnLysTrp (reversible) | Glutaminyl-Lysyl-Tryptophan [boundary] → Glutaminyl-Lysyl-Tryptophan [extracellular] | several | - | - | -
Exchange of GlnProGlu | Glutaminyl-Prolyl-Glutamate [extracellular] → Glutaminyl-Prolyl-Glutamate [boundary] | several | - | - | -
Exchange of GlnProGlu (reversible) | Glutaminyl-Prolyl-Glutamate [boundary] → Glutaminyl-Prolyl-Glutamate [extracellular] | several | - | - | -
Exchange of GlnTrpGlu | Glutaminyl-Tryptophanyl-Glutamate [extracellular] → Glutaminyl-Tryptophanyl-Glutamate [boundary] | several | - | - | -
Exchange of GlnTrpGlu (reversible) | Glutaminyl-Tryptophanyl-Glutamate [boundary] → Glutaminyl-Tryptophanyl-Glutamate [extracellular] | several | - | - | -
Exchange of GlntyrLeu | Glutaminyl-Tyrosyl-Leucine [extracellular] → Glutaminyl-Tyrosyl-Leucine [boundary] | several | - | - | -
Exchange of GlntyrLeu (reversible) | Glutaminyl-Tyrosyl-Leucine [boundary] → Glutaminyl-Tyrosyl-Leucine [extracellular] | several | - | - | -
Exchange of GluArgLeu | Glutaminyl-Arginyl-Leucine [extracellular] → Glutaminyl-Arginyl-Leucine [boundary] | several | - | - | -
Exchange of GluArgLeu (reversible) | Glutaminyl-Arginyl-Leucine [boundary] → Glutaminyl-Arginyl-Leucine [extracellular] | several | - | - | -
Exchange of GluAsnLeu | Glutaminyl-Asparaginyl-Leucine [extracellular] → Glutaminyl-Asparaginyl-Leucine [boundary] | several | - | - | -
Exchange of GluAsnLeu (reversible) | Glutaminyl-Asparaginyl-Leucine [boundary] → Glutaminyl-Asparaginyl-Leucine [extracellular] | several | - | - | -
Exchange of GluGlu | Glutamyl-Glutamate [extracellular] → Glutamyl-Glutamate [boundary] | several | - | - | -
Exchange of GluGlu (reversible) | Glutamyl-Glutamate [boundary] → Glutamyl-Glutamate [extracellular] | several | - | - | -
Exchange of GluIleLys | Glutamyl-Isoleucyl-Lysine [extracellular] → Glutamyl-Isoleucyl-Lysine [boundary] | several | - | - | -
Exchange of GluIleLys (reversible) | Glutamyl-Isoleucyl-Lysine [boundary] → Glutamyl-Isoleucyl-Lysine [extracellular] | several | - | - | -
Exchange of GluLeu | Glutamyl-Leucine [extracellular] → Glutamyl-Leucine [boundary] | several | - | - | -
Exchange of GluLeu (reversible) | Glutamyl-Leucine [boundary] → Glutamyl-Leucine [extracellular] | several | - | - | -
Exchange of GluMet | Glutamyl-Methionine [extracellular] → Glutamyl-Methionine [boundary] | several | - | - | -
Exchange of GluMet (reversible) | Glutamyl-Methionine [boundary] → Glutamyl-Methionine [extracellular] | several | - | - | -
Exchange of GluMetHis | Glutamyl-Methioninyl-Histidine [extracellular] → Glutamyl-Methioninyl-Histidine [boundary] | several | - | - | -
Exchange of GluMetHis (reversible) | Glutamyl-Methioninyl-Histidine [boundary] → Glutamyl-Methioninyl-Histidine [extracellular] | several | - | - | -
Exchange of GluThr | Glutamyl-Threonine [extracellular] → Glutamyl-Threonine [boundary] | several | - | - | -
Exchange of GluThr (reversible) | Glutamyl-Threonine [boundary] → Glutamyl-Threonine [extracellular] | several | - | - | -
Exchange of GluThrLys | Glutamyl-Threonyl-Lysine [extracellular] → Glutamyl-Threonyl-Lysine [boundary] | several | - | - | -
Exchange of GluThrLys (reversible) | Glutamyl-Threonyl-Lysine [boundary] → Glutamyl-Threonyl-Lysine [extracellular] | several | - | - | -
Exchange of GluTrpAla | Glutamyl-Tryptophanyl-Alanine [extracellular] → Glutamyl-Tryptophanyl-Alanine [boundary] | several | - | - | -
Exchange of GluTrpAla (reversible) | Glutamyl-Tryptophanyl-Alanine [boundary] → Glutamyl-Tryptophanyl-Alanine [extracellular] | several | - | - | -
Exchange of GlyHisAsn | Glycyl-Histidyl-Asparagine [extracellular] → Glycyl-Histidyl-Asparagine [boundary] | several | - | - | -
Exchange of GlyHisAsn (reversible) | Glycyl-Histidyl-Asparagine [boundary] → Glycyl-Histidyl-Asparagine [extracellular] | several | - | - | -
Exchange of GlyHisLys | Glycyl-Histidyl-Lysine [extracellular] → Glycyl-Histidyl-Lysine [boundary] | several | - | - | -
Exchange of GlyHisLys (reversible) | Glycyl-Histidyl-Lysine [boundary] → Glycyl-Histidyl-Lysine [extracellular] | several | - | - | -
Exchange of GlyLysCys | Glycyl-Lysyl-Cysteine [extracellular] → Glycyl-Lysyl-Cysteine [boundary] | several | - | - | -
Exchange of GlyLysCys (reversible) | Glycyl-Lysyl-Cysteine [boundary] → Glycyl-Lysyl-Cysteine [extracellular] | several | - | - | -
Exchange of GlyLysPhe | Glycyl-Lysyl-Phenylalanine [extracellular] → Glycyl-Lysyl-Phenylalanine [boundary] | several | - | - | -
Exchange of GlyLysPhe (reversible) | Glycyl-Lysyl-Phenylalanine [boundary] → Glycyl-Lysyl-Phenylalanine [extracellular] | several | - | - | -
Exchange of GlytyrLys | Glycyl-Tyrosyl-Lysine [extracellular] → Glycyl-Tyrosyl-Lysine [boundary] | several | - | - | -

Subsystem: Exchange/demand reactions